Cardiolipin Biosynthesis CL(16:1(9Z)/18:1(9Z)/22:0/22:0) (SMP0098875, PW099898)

Organism: Drosophila melanogaster
Category: Metabolite Pathway / Metabolic

Summary:
Cardiolipin (CL) is an important component of the inner mitochondrial membrane where it constitutes about 20% of the total lipid composition. It is essential for the optimal function of numerous enzymes that are involved in mitochondrial energy metabolism (Wikipedia). Cardiolipin biosynthesis occurs mainly in the mitochondria, but there also exists an alternative synthesis route for CDP-diacylglycerol that takes place in the endoplasmic reticulum. This second route may supplement this pathway. All membrane-localized enzymes are coloured dark green in the image. First, dihydroxyacetone phosphate (or glycerone phosphate) from glycolysis is used by the cytosolic enzyme glycerol-3-phosphate dehydrogenase [NAD(+)] to synthesize sn-glycerol 3-phosphate. Second, the mitochondrial outer membrane enzyme glycerol-3-phosphate acyltransferase esterifies an acyl-group to the sn-1 position of sn-glycerol 3-phosphate to form 1-acyl-sn-glycerol 3-phosphate (lysophosphatidic acid or LPA). Third, the enzyme 1-acyl-sn-glycerol-3-phosphate acyltransferase converts LPA into phosphatidic acid (PA or 1,2-diacyl-sn-glycerol 3-phosphate) by esterifying an acyl-group to the sn-2 position of the glycerol backbone. PA is then transferred to the inner mitochondrial membrane to continue cardiolipin synthesis. Fourth, magnesium-dependent phosphatidate cytidylyltransferase catalyzes the conversion of PA into CDP-diacylglycerol. Fifth, CDP-diacylglycerol--glycerol-3-phosphate 3-phosphatidyltransferase synthesizes phosphatidylglycerophosphate (PGP). Sixth, phosphatidylglycerophosphatase and protein-tyrosine phosphatase dephosphorylates PGP to form phosphatidylglycerol (PG). Last, cardiolipin synthase catalyzes the synthesis of cardiolipin by transferring a phosphatidyl group from a second CDP-diacylglycerol to PG. It requires a divalent metal cation cofactor.

Proteins:
Phosphatidate cytidylyltransferase (CdsA-RA, B6IDT4); BcDNA.GH07066 (mino, Q9Y137); 1-acyl-sn-glycerol-3-phosphate acyltransferase (Agpat1, Q9VYJ4); Glycerol-3-phosphate dehydrogenase [NAD(+)], cytoplasmic (Gpdh, Q9VML0); CDP-diacylglycerol--glycerol-3-phosphate 3-phosphatidyltransferase (PL D, Q9VE36); Phosphatidylglycerophosphatase and protein-tyrosine phosphatase 1 (PTPMT1, Q9VCI6); Probable cardiolipin synthase (CMP-forming) (CLS, Q9VBN4)

Metabolites:
CDP-DG(16:1(9Z)/18:1(9Z)); CDP-DG(22:0/22:0); CL(16:1(9Z)/18:1(9Z)/22:0/22:0); Coenzyme A; Cytidine monophosphate; Cytidine triphosphate; Dihydroxyacetone phosphate; Glycerol 3-phosphate; Hydrogen Ion; LPA(16:1(9Z)/0:0); NAD; NADH; Oleoyl-CoA; PA(16:1(9Z)/18:1(9Z)); PG(16:1(9Z)/18:1(9Z)); PGP(16:1(9Z)/18:1(9Z)); Palmitoleyl-CoA; Phosphate; Pyrophosphate; Water

Steps:
1. NADH + Dihydroxyacetone phosphate + Hydrogen Ion => NAD + Glycerol 3-phosphate; catalysed by Glycerol-3-phosphate dehydrogenase [NAD(+)], cytoplasmic (Gpdh)
2. Palmitoleyl-CoA + Glycerol 3-phosphate => Coenzyme A + LPA(16:1(9Z)/0:0); catalysed by BcDNA.GH07066 (mino)
3. LPA(16:1(9Z)/0:0) + Oleoyl-CoA => PA(16:1(9Z)/18:1(9Z)) + Coenzyme A; catalysed by 1-acyl-sn-glycerol-3-phosphate acyltransferase (Agpat1)
4. Transport: PA(16:1(9Z)/18:1(9Z)) [Mitochondrial Outer Membrane] => PA(16:1(9Z)/18:1(9Z)) [Mitochondrial Inner Membrane]
5. PA(16:1(9Z)/18:1(9Z)) + Cytidine triphosphate => Pyrophosphate + CDP-DG(16:1(9Z)/18:1(9Z)); catalysed by Phosphatidate cytidylyltransferase (CdsA-RA); EC 2.7.7.41
6. Glycerol 3-phosphate + CDP-DG(16:1(9Z)/18:1(9Z)) => Cytidine monophosphate + PGP(16:1(9Z)/18:1(9Z)); catalysed by CDP-diacylglycerol--glycerol-3-phosphate 3-phosphatidyltransferase (PL D); EC 2.7.8.5
7. Water + PGP(16:1(9Z)/18:1(9Z)) => PG(16:1(9Z)/18:1(9Z)) + Phosphate; catalysed by Phosphatidylglycerophosphatase and protein-tyrosine phosphatase 1 (PTPMT1)
8. PG(16:1(9Z)/18:1(9Z)) + CDP-DG(22:0/22:0) => Cytidine monophosphate + CL(16:1(9Z)/18:1(9Z)/22:0/22:0); catalysed by Probable cardiolipin synthase (CMP-forming) (CLS)

Linked pathways:
Glycolysis via Dihydroxyacetone phosphate

References:
PMID 21676256, PMID 22409430, PMID 21985965, PMID 10731132, PMID 12537568, PMID 12537572